A KEGG organism pathway
Organism: Tenacibaculum tangerinum (Prokaryotes > Bacteria > Bacteroidota > Tenacibaculum)
Derived from the reference map by orthology, which does not show that the pathway is active here.
Only part of this genome's gene assignments is listed here.

## Reaction sequence 1
1. L-Aspartate => 4-Phospho-L-aspartate. ATP + L-Aspartate <=> ADP + 4-Phospho-L-aspartate (R00480, EC 2.7.2.4). Catalysed by aspartate kinase: P8625_12115; bifunctional aspartokinase / homoserine dehydrogenase 1: thrA (P8625_03495), thrA (P8625_05715).
2. 4-Phospho-L-aspartate => L-Aspartate 4-semialdehyde. L-Aspartate 4-semialdehyde + Orthophosphate + NADP+ <=> 4-Phospho-L-aspartate + NADPH + H+ (R02291, EC 1.2.1.11). Catalysed by aspartate-semialdehyde dehydrogenase: P8625_10555.
3. L-Aspartate 4-semialdehyde => (2S,4S)-4-Hydroxy-2,3,4,5-tetrahydrodipicolinate. L-Aspartate 4-semialdehyde + Pyruvate <=> (2S,4S)-4-Hydroxy-2,3,4,5-tetrahydrodipicolinate + H2O (R10147, EC 4.3.3.7). Catalysed by 4-hydroxy-tetrahydrodipicolinate synthase: dapA (P8625_01155).
4. (2S,4S)-4-Hydroxy-2,3,4,5-tetrahydrodipicolinate => 2,3,4,5-Tetrahydrodipicolinate. 2,3,4,5-Tetrahydrodipicolinate + NAD+ + H2O <=> (2S,4S)-4-Hydroxy-2,3,4,5-tetrahydrodipicolinate + NADH + H+ (R04198, EC 1.17.1.8). Catalysed by 4-hydroxy-tetrahydrodipicolinate reductase: dapB (P8625_16085). Alternatively: 2,3,4,5-Tetrahydrodipicolinate + NADP+ + H2O <=> (2S,4S)-4-Hydroxy-2,3,4,5-tetrahydrodipicolinate + NADPH + H+ (R04199, EC 1.17.1.8). Catalysed by 4-hydroxy-tetrahydrodipicolinate reductase: dapB.
5. 2,3,4,5-Tetrahydrodipicolinate => LL-2,6-Diaminoheptanedioate. LL-2,6-Diaminoheptanedioate + 2-Oxoglutarate <=> 2,3,4,5-Tetrahydrodipicolinate + L-Glutamate + H2O (R07613, EC 2.6.1.83). Catalysed by LL-diaminopimelate aminotransferase: P8625_13035.
6. LL-2,6-Diaminoheptanedioate <=> meso-2,6-Diaminoheptanedioate (R02735, EC 5.1.1.7). Catalysed by diaminopimelate epimerase: dapF (P8625_01095).
7. meso-2,6-Diaminoheptanedioate => L-Lysine. meso-2,6-Diaminoheptanedioate <=> L-Lysine + CO2 (R00451, EC 4.1.1.20). Catalysed by diaminopimelate decarboxylase: lysA (P8625_02285).

## Reaction sequence 2
1. 5-Phospho-alpha-D-ribose 1-diphosphate => 1-(5-Phospho-D-ribosyl)-ATP. 1-(5-Phospho-D-ribosyl)-ATP + Diphosphate <=> ATP + 5-Phospho-alpha-D-ribose 1-diphosphate (R01071, EC 2.4.2.17). Catalysed by ATP phosphoribosyltransferase: hisG (P8625_02825).
2. 1-(5-Phospho-D-ribosyl)-ATP => Phosphoribosyl-AMP. 1-(5-Phospho-D-ribosyl)-ATP + H2O <=> Phosphoribosyl-AMP + Diphosphate (R04035, EC 3.6.1.31). Catalysed by phosphoribosyl-AMP cyclohydrolase / phosphoribosyl-ATP pyrophosphohydrolase: hisIE (P8625_02860).
3. Phosphoribosyl-AMP => 5-(5-Phospho-D-ribosylaminoformimino)-1-(5-phosphoribosyl)-imidazole-4-carboxamide. Phosphoribosyl-AMP + H2O <=> 5-(5-Phospho-D-ribosylaminoformimino)-1-(5-phosphoribosyl)-imidazole-4-carboxamide (R04037, EC 3.5.4.19). Catalysed by phosphoribosyl-AMP cyclohydrolase / phosphoribosyl-ATP pyrophosphohydrolase: hisIE.
4. 5-(5-Phospho-D-ribosylaminoformimino)-1-(5-phosphoribosyl)-imidazole-4-carboxamide <=> N-(5'-Phospho-D-1'-ribulosylformimino)-5-amino-1-(5''-phospho-D-ribosyl)-4-imidazolecarboxamide (R04640, EC 5.3.1.16). Catalysed by phosphoribosylformimino-5-aminoimidazole carboxamide ribotide isomerase: hisA (P8625_02850).
5. N-(5'-Phospho-D-1'-ribulosylformimino)-5-amino-1-(5''-phospho-D-ribosyl)-4-imidazolecarboxamide => D-erythro-1-(Imidazol-4-yl)glycerol 3-phosphate. N-(5'-Phospho-D-1'-ribulosylformimino)-5-amino-1-(5''-phospho-D-ribosyl)-4-imidazolecarboxamide + L-Glutamine <=> D-erythro-1-(Imidazol-4-yl)glycerol 3-phosphate + 1-(5'-Phosphoribosyl)-5-amino-4-imidazolecarboxamide + L-Glutamate (R04558, EC 4.3.2.10). Catalysed by imidazole glycerol-phosphate synthase subunit HisF: hisF (P8625_02855); imidazole glycerol-phosphate synthase subunit HisH: hisH (P8625_02845).
6. D-erythro-1-(Imidazol-4-yl)glycerol 3-phosphate => 3-(Imidazol-4-yl)-2-oxopropyl phosphate. D-erythro-1-(Imidazol-4-yl)glycerol 3-phosphate <=> 3-(Imidazol-4-yl)-2-oxopropyl phosphate + H2O (R03457, EC 4.2.1.19). Catalysed by imidazoleglycerol-phosphate dehydratase / histidinol-phosphatase: hisB (P8625_02840).
7. 3-(Imidazol-4-yl)-2-oxopropyl phosphate => L-Histidinol phosphate. L-Histidinol phosphate + 2-Oxoglutarate <=> 3-(Imidazol-4-yl)-2-oxopropyl phosphate + L-Glutamate (R03243, EC 2.6.1.9). Catalysed by histidinol-phosphate aminotransferase: hisC (P8625_02835).
8. L-Histidinol phosphate => L-Histidinol. L-Histidinol phosphate + H2O <=> L-Histidinol + Orthophosphate (R03013, EC 3.1.3.15). Catalysed by imidazoleglycerol-phosphate dehydratase / histidinol-phosphatase: hisB.
9. L-Histidinol => L-Histidinal. L-Histidinol + NAD+ <=> L-Histidinal + NADH + H+ (R03012, EC 1.1.1.23). Catalysed by histidinol dehydrogenase: hisD (P8625_02830).
10. L-Histidinal => L-Histidine. L-Histidinal + H2O + NAD+ <=> L-Histidine + NADH + H+ (R01163, EC 1.1.1.23). Catalysed by histidinol dehydrogenase: hisD.

## Reaction sequence 3
1. Chorismate => Anthranilate. Chorismate + Ammonia <=> Anthranilate + Pyruvate + H2O (R00985, EC 4.1.3.27). Catalysed by anthranilate synthase component I: P8625_14660; anthranilate synthase component II: P8625_14655. Alternatively: Chorismate + L-Glutamine <=> Anthranilate + Pyruvate + L-Glutamate (R00986, EC 4.1.3.27). Catalysed by anthranilate synthase component I: P8625_14660; anthranilate synthase component II: P8625_14655.
2. Anthranilate => N-(5-Phospho-D-ribosyl)anthranilate. N-(5-Phospho-D-ribosyl)anthranilate + Diphosphate <=> Anthranilate + 5-Phospho-alpha-D-ribose 1-diphosphate (R01073, EC 2.4.2.18). Catalysed by anthranilate phosphoribosyltransferase: trpD (P8625_14650).
3. N-(5-Phospho-D-ribosyl)anthranilate <=> 1-(2-Carboxyphenylamino)-1-deoxy-D-ribulose 5-phosphate (R03509, EC 5.3.1.24). Catalysed by phosphoribosylanthranilate isomerase: P8625_14640.
4. 1-(2-Carboxyphenylamino)-1-deoxy-D-ribulose 5-phosphate => Indoleglycerol phosphate. 1-(2-Carboxyphenylamino)-1-deoxy-D-ribulose 5-phosphate <=> Indoleglycerol phosphate + CO2 + H2O (R03508, EC 4.1.1.48). Catalysed by indole-3-glycerol phosphate synthase: trpC (P8625_14645).
5. Indoleglycerol phosphate => L-Tryptophan. L-Serine + Indoleglycerol phosphate <=> L-Tryptophan + D-Glyceraldehyde 3-phosphate + H2O (R02722, EC 4.2.1.20). Catalysed by tryptophan synthase alpha chain: trpA (P8625_14630); tryptophan synthase beta chain: trpB (P8625_14635).

## Reaction sequence 4
1. Glycerone phosphate <=> D-Glyceraldehyde 3-phosphate. D-Glyceraldehyde 3-phosphate <=> Glycerone phosphate (R01015, EC 5.3.1.1). Catalysed by triosephosphate isomerase (TIM): tpiA (P8625_14140).
2. D-Glyceraldehyde 3-phosphate <=> 3-Phospho-D-glyceroyl phosphate. D-Glyceraldehyde 3-phosphate + Orthophosphate + NAD+ <=> 3-Phospho-D-glyceroyl phosphate + NADH + H+ (R01061, EC 1.2.1.12). Catalysed by glyceraldehyde 3-phosphate dehydrogenase (phosphorylating): P8625_01105, gap (P8625_01770).
3. 3-Phospho-D-glyceroyl phosphate <=> 3-Phospho-D-glycerate. ATP + 3-Phospho-D-glycerate <=> ADP + 3-Phospho-D-glyceroyl phosphate (R01512, EC 2.7.2.3). Catalysed by phosphoglycerate kinase: P8625_11935.
4. 3-Phospho-D-glycerate <=> 2-Phospho-D-glycerate. 2-Phospho-D-glycerate <=> 3-Phospho-D-glycerate (R01518, EC 5.4.2.12). Catalysed by 2,3-bisphosphoglycerate-independent phosphoglycerate mutase: gpmI (P8625_09210).
5. 2-Phospho-D-glycerate <=> Phosphoenolpyruvate. 2-Phospho-D-glycerate <=> Phosphoenolpyruvate + H2O (R00658, EC 4.2.1.11). Catalysed by enolase 1/2/3: eno (P8625_15510).
6. Phosphoenolpyruvate => Pyruvate. ATP + Pyruvate <=> ADP + Phosphoenolpyruvate (R00200, EC 2.7.1.40). Catalysed by pyruvate kinase: pyk (P8625_10120).

## Reaction sequence 5
1. L-Aspartate => 4-Phospho-L-aspartate. Reaction R00480 (P8625_12115, thrA), as in step 1 of reaction sequence 1.
2. 4-Phospho-L-aspartate => L-Aspartate 4-semialdehyde. Reaction R02291 (P8625_10555), as in step 2 of reaction sequence 1.
3. L-Aspartate 4-semialdehyde => L-Homoserine. L-Homoserine + NAD+ <=> L-Aspartate 4-semialdehyde + NADH + H+ (R01773, EC 1.1.1.3). Catalysed by bifunctional aspartokinase / homoserine dehydrogenase 1: thrA. Alternatively: L-Homoserine + NADP+ <=> L-Aspartate 4-semialdehyde + NADPH + H+ (R01775, EC 1.1.1.3). Catalysed by bifunctional aspartokinase / homoserine dehydrogenase 1: thrA.
4. L-Homoserine => O-Phospho-L-homoserine. ATP + L-Homoserine <=> ADP + O-Phospho-L-homoserine (R01771, EC 2.7.1.39). Catalysed by homoserine kinase: P8625_05725.
5. O-Phospho-L-homoserine => L-Threonine. O-Phospho-L-homoserine + H2O <=> L-Threonine + Orthophosphate (R01466, EC 4.2.3.1). Catalysed by threonine synthase: thrC (P8625_05730).

## Reaction sequence 6
1. D-Fructose 6-phosphate + D-Glyceraldehyde 3-phosphate <=> D-Erythrose 4-phosphate + D-Xylulose 5-phosphate (R01067, EC 2.2.1.1). Catalysed by transketolase: P8625_04755, P8625_05155.
2. D-Erythrose 4-phosphate + D-Fructose 6-phosphate <=> Sedoheptulose 7-phosphate + D-Glyceraldehyde 3-phosphate. Sedoheptulose 7-phosphate + D-Glyceraldehyde 3-phosphate <=> D-Erythrose 4-phosphate + D-Fructose 6-phosphate (R08575, EC 2.2.1.2). Catalysed by transaldolase: fsa (P8625_06120).
3. Sedoheptulose 7-phosphate + D-Glyceraldehyde 3-phosphate <=> D-Ribose 5-phosphate + D-Xylulose 5-phosphate (R01641, EC 2.2.1.1). Catalysed by transketolase: P8625_04755, P8625_05155.
4. D-Xylulose 5-phosphate <=> D-Ribulose 5-phosphate. D-Ribulose 5-phosphate <=> D-Xylulose 5-phosphate (R01529, EC 5.1.3.1). Catalysed by ribulose-phosphate 3-epimerase: rpe (P8625_14800).
5. D-Ribulose 5-phosphate <=> D-Ribose 5-phosphate. D-Ribose 5-phosphate <=> D-Ribulose 5-phosphate (R01056, EC 5.3.1.6). Catalysed by ribose 5-phosphate isomerase B: rpiB (P8625_11045).

## Reaction sequence 7
1. Oxaloacetate + Acetyl-CoA => Citrate. Citrate + CoA <=> Acetyl-CoA + H2O + Oxaloacetate (R00351, EC 2.3.3.1). Catalysed by citrate synthase: P8625_15520.
2. Citrate => Isocitrate. Citrate <=> cis-Aconitate + H2O (R01325, EC 4.2.1.3). Catalysed by aconitate hydratase A / 2-methylisocitrate dehydratase: P8625_02130. Then: Isocitrate <=> cis-Aconitate + H2O (R01900, EC 4.2.1.3). Catalysed by aconitate hydratase A / 2-methylisocitrate dehydratase: P8625_02130. Alternatively: Citrate <=> Isocitrate (R01324, EC 4.2.1.3). Catalysed by aconitate hydratase A / 2-methylisocitrate dehydratase: P8625_02130.
3. Isocitrate => 2-Oxoglutarate. Isocitrate + NADP+ <=> Oxalosuccinate + NADPH + H+ (R01899, EC 1.1.1.42). Catalysed by isocitrate dehydrogenase: P8625_01430, P8625_02985. Then: Oxalosuccinate <=> 2-Oxoglutarate + CO2 (R00268, EC 1.1.1.42). Catalysed by isocitrate dehydrogenase: P8625_01430, P8625_02985. Alternatively: Isocitrate + NADP+ <=> 2-Oxoglutarate + CO2 + NADPH + H+ (R00267, EC 1.1.1.42). Catalysed by isocitrate dehydrogenase: P8625_01430, P8625_02985.

## Reaction sequence 8
1. Pyruvate => (S)-2-Acetolactate. (S)-2-Acetolactate + CO2 <=> 2 Pyruvate (R00226, EC 2.2.1.6). Catalysed by acetolactate synthase I/III small subunit: ilvN (P8625_03660).
2. (S)-2-Acetolactate <=> 3-Hydroxy-3-methyl-2-oxobutanoic acid (R05071, EC 1.1.1.86). Catalysed by ketol-acid reductoisomerase: ilvC (P8625_03655).
3. 3-Hydroxy-3-methyl-2-oxobutanoic acid => (R)-2,3-Dihydroxy-3-methylbutanoate. (R)-2,3-Dihydroxy-3-methylbutanoate + NADP+ <=> 3-Hydroxy-3-methyl-2-oxobutanoic acid + NADPH + H+ (R04440, EC 1.1.1.86). Catalysed by ketol-acid reductoisomerase: ilvC.
* Alternative to steps 2-3: (S)-2-Acetolactate => (R)-2,3-Dihydroxy-3-methylbutanoate. (R)-2,3-Dihydroxy-3-methylbutanoate + NADP+ <=> (S)-2-Acetolactate + NADPH + H+ (R04439, EC 1.1.1.86). Catalysed by ketol-acid reductoisomerase: ilvC.
4. (R)-2,3-Dihydroxy-3-methylbutanoate => 3-Methyl-2-oxobutanoic acid. (R)-2,3-Dihydroxy-3-methylbutanoate <=> 3-Methyl-2-oxobutanoic acid + H2O (R04441, EC 4.2.1.9). Catalysed by dihydroxy-acid dehydratase: ilvD (P8625_03670).
5. 3-Methyl-2-oxobutanoic acid <=> L-Valine. L-Valine + 2-Oxoglutarate <=> 3-Methyl-2-oxobutanoic acid + L-Glutamate (R01214, EC 2.6.1.42). Catalysed by branched-chain amino acid aminotransferase: P8625_03675, P8625_13315, P8625_15825.
6. New starting compound: 2-Oxobutanoate => (S)-2-Aceto-2-hydroxybutanoate. Pyruvate + 2-Oxobutanoate <=> (S)-2-Aceto-2-hydroxybutanoate + CO2 (R08648, EC 2.2.1.6). Catalysed by acetolactate synthase I/III small subunit: ilvN.
7. (S)-2-Aceto-2-hydroxybutanoate <=> (R)-3-Hydroxy-3-methyl-2-oxopentanoate (R05069, EC 1.1.1.86). Catalysed by ketol-acid reductoisomerase: ilvC.
8. (R)-3-Hydroxy-3-methyl-2-oxopentanoate => (R)-2,3-Dihydroxy-3-methylpentanoate. (R)-2,3-Dihydroxy-3-methylpentanoate + NADP+ <=> (R)-3-Hydroxy-3-methyl-2-oxopentanoate + NADPH + H+ (R05068, EC 1.1.1.86). Catalysed by ketol-acid reductoisomerase: ilvC.
9. (R)-2,3-Dihydroxy-3-methylpentanoate => (S)-3-Methyl-2-oxopentanoic acid. (R)-2,3-Dihydroxy-3-methylpentanoate <=> (S)-3-Methyl-2-oxopentanoic acid + H2O (R05070, EC 4.2.1.9). Catalysed by dihydroxy-acid dehydratase: ilvD.
10. (S)-3-Methyl-2-oxopentanoic acid <=> L-Isoleucine. L-Isoleucine + 2-Oxoglutarate <=> (S)-3-Methyl-2-oxopentanoic acid + L-Glutamate (R02199, EC 2.6.1.42). Catalysed by branched-chain amino acid aminotransferase: P8625_03675, P8625_13315, P8625_15825.

## Reaction sequence 9 (genes listed for only part of it)
1. L-Aspartate => 4-Phospho-L-aspartate. Reaction R00480 (P8625_12115, thrA), as in step 1 of reaction sequence 1.
2. 4-Phospho-L-aspartate => L-Aspartate 4-semialdehyde. Reaction R02291 (P8625_10555), as in step 2 of reaction sequence 1.
3. L-Aspartate 4-semialdehyde => (2S,4S)-4-Hydroxy-2,3,4,5-tetrahydrodipicolinate. Reaction R10147 (dapA), as in step 3 of reaction sequence 1.
4. (2S,4S)-4-Hydroxy-2,3,4,5-tetrahydrodipicolinate => 2,3,4,5-Tetrahydrodipicolinate. Reaction R04198 (dapB), as in step 4 of reaction sequence 1. Alternatively: Reaction R04199 (dapB), as in step 4 of reaction sequence 1.
5. 2,3,4,5-Tetrahydrodipicolinate => N-Succinyl-2-L-amino-6-oxoheptanedioate. Succinyl-CoA + 2,3,4,5-Tetrahydrodipicolinate + H2O <=> CoA + N-Succinyl-2-L-amino-6-oxoheptanedioate (R04365, EC 2.3.1.117). Catalysed by 2,3,4,5-tetrahydropyridine-2,6-dicarboxylate N-succinyltransferase: P8625_05550.
6. N-Succinyl-2-L-amino-6-oxoheptanedioate => N-Succinyl-LL-2,6-diaminoheptanedioate. N-Succinyl-LL-2,6-diaminoheptanedioate + 2-Oxoglutarate <=> N-Succinyl-2-L-amino-6-oxoheptanedioate + L-Glutamate (R04475, EC 2.6.1.17). Catalysed by acetylornithine/N-succinyldiaminopimelate aminotransferase: P8625_00560, P8625_03700.
7. N-Succinyl-LL-2,6-diaminoheptanedioate => LL-2,6-Diaminoheptanedioate. Reaction R02734.
8. LL-2,6-Diaminoheptanedioate => meso-2,6-Diaminoheptanedioate. Reaction R02735 (dapF), as in step 6 of reaction sequence 1.
9. meso-2,6-Diaminoheptanedioate => L-Lysine. Reaction R00451 (lysA), as in step 7 of reaction sequence 1.

## Reaction sequence 10 (genes listed for only part of it)
1. L-Aspartate => 4-Phospho-L-aspartate. Reaction R00480 (P8625_12115, thrA), as in step 1 of reaction sequence 1.
2. 4-Phospho-L-aspartate => L-Aspartate 4-semialdehyde. Reaction R02291 (P8625_10555), as in step 2 of reaction sequence 1.
3. L-Aspartate 4-semialdehyde => L-Homoserine. Reaction R01773 (thrA), as in step 3 of reaction sequence 5. Alternatively: Reaction R01775 (thrA), as in step 3 of reaction sequence 5.
4. L-Homoserine => O-Succinyl-L-homoserine. Reaction R01777.
5. O-Succinyl-L-homoserine => L-Cystathionine. Reaction R03260.
6. From the product of step 3: L-Homoserine => O-Phospho-L-homoserine. Reaction R01771 (P8625_05725), as in step 4 of reaction sequence 5.
7. O-Phospho-L-homoserine => L-Cystathionine. Reaction R13363.
8. L-Cystathionine => L-Homocysteine. L-Cystathionine + H2O <=> L-Homocysteine + Ammonia + Pyruvate (R01286, EC 4.4.1.13). Catalysed by cysteine-S-conjugate beta-lyase: P8625_10265, P8625_15750.
9. L-Homocysteine => L-Methionine. 5-Methyltetrahydrofolate + L-Homocysteine <=> Tetrahydrofolate + L-Methionine (R00946, EC 2.1.1.13). Catalysed by 5-methyltetrahydrofolate--homocysteine methyltransferase: metH (P8625_03975), P8625_03985.

## Reaction sequence 11 (genes listed for only part of it)
1. L-Glutamate => N-Acetyl-L-glutamate. Reaction R00259.
2. N-Acetyl-L-glutamate => N-Acetyl-L-glutamate 5-phosphate. ATP + N-Acetyl-L-glutamate <=> ADP + N-Acetyl-L-glutamate 5-phosphate (R02649, EC 2.7.2.8). Catalysed by acetylglutamate kinase: argB (P8625_03715).
3. N-Acetyl-L-glutamate 5-phosphate => N-Acetyl-L-glutamate 5-semialdehyde. N-Acetyl-L-glutamate 5-semialdehyde + Orthophosphate + NADP+ <=> N-Acetyl-L-glutamate 5-phosphate + NADPH + H+ (R03443, EC 1.2.1.38). Catalysed by N-acetyl-gamma-glutamyl-phosphate reductase: argC (P8625_03690).
4. N-Acetyl-L-glutamate 5-semialdehyde => N-Acetylornithine. N-Acetylornithine + 2-Oxoglutarate <=> N-Acetyl-L-glutamate 5-semialdehyde + L-Glutamate (R02283, EC 2.6.1.11). Catalysed by acetylornithine/N-succinyldiaminopimelate aminotransferase: P8625_00560, P8625_03700.
5. N-Acetylornithine + Carbamoyl phosphate => N-Acetyl-L-citrulline. Reaction R07245.
6. N-Acetyl-L-citrulline => L-Citrulline. N-Acetyl-L-citrulline + H2O <=> Acetate + L-Citrulline (R09107, EC 3.5.1.16). Catalysed by acetylornithine deacetylase: P8625_03720.
7. L-Citrulline + L-Aspartate => N-(L-Arginino)succinate. ATP + L-Citrulline + L-Aspartate <=> AMP + Diphosphate + N-(L-Arginino)succinate (R01954, EC 6.3.4.5). Catalysed by argininosuccinate synthase: argG (P8625_03685).
8. N-(L-Arginino)succinate => L-Arginine + Fumarate. N-(L-Arginino)succinate <=> Fumarate + L-Arginine (R01086, EC 4.3.2.1). Catalysed by argininosuccinate lyase: argH (P8625_03725).

## Reaction sequence 12 (genes listed for only part of it)
1. Phosphoenolpyruvate + D-Erythrose 4-phosphate => 2-Dehydro-3-deoxy-D-arabino-heptonate 7-phosphate. Reaction R01826.
2. 2-Dehydro-3-deoxy-D-arabino-heptonate 7-phosphate => 3-Dehydroquinate. 2-Dehydro-3-deoxy-D-arabino-heptonate 7-phosphate <=> 3-Dehydroquinate + Orthophosphate (R03083, EC 4.2.3.4). Catalysed by 3-dehydroquinate synthase: aroB (P8625_00590).
3. 3-Dehydroquinate => 3-Dehydroshikimate. 3-Dehydroquinate <=> 3-Dehydroshikimate + H2O (R03084, EC 4.2.1.10). Catalysed by 3-dehydroquinate dehydratase II: aroQ (P8625_01400).
4. 3-Dehydroshikimate => Shikimate. Reaction R02413.
5. Shikimate => Shikimate 3-phosphate. ATP + Shikimate <=> ADP + Shikimate 3-phosphate (R02412, EC 2.7.1.71). Catalysed by shikimate kinase: P8625_02745.
6. Shikimate 3-phosphate => 5-O-(1-Carboxyvinyl)-3-phosphoshikimate. Phosphoenolpyruvate + Shikimate 3-phosphate <=> Orthophosphate + 5-O-(1-Carboxyvinyl)-3-phosphoshikimate (R03460, EC 2.5.1.19). Catalysed by 3-phosphoshikimate 1-carboxyvinyltransferase: P8625_08370.
7. 5-O-(1-Carboxyvinyl)-3-phosphoshikimate => Chorismate. 5-O-(1-Carboxyvinyl)-3-phosphoshikimate <=> Chorismate + Orthophosphate (R01714, EC 4.2.3.5). Catalysed by chorismate synthase: aroC (P8625_05250).

## Reaction sequence 13
1. Chorismate <=> Prephenate (R01715, EC 5.4.99.5). Catalysed by chorismate mutase: P8625_13025.
2. Prephenate => Phenylpyruvate. Prephenate <=> Phenylpyruvate + H2O + CO2 (R01373, EC 4.2.1.51). Catalysed by prephenate dehydratase: P8625_13040.
3. Phenylpyruvate => L-Phenylalanine. L-Phenylalanine + 2-Oxoglutarate <=> Phenylpyruvate + L-Glutamate (R00694, EC 2.6.1.1, 2.6.1.9). Catalysed by aspartate aminotransferase: P8625_04265, P8625_12725; histidinol-phosphate aminotransferase: hisC.

## Reaction sequence 14
1. Chorismate => Prephenate. Reaction R01715 (P8625_13025), as in step 1 of reaction sequence 13.
2. Prephenate => 3-(4-Hydroxyphenyl)pyruvate. Prephenate + NAD+ <=> 3-(4-Hydroxyphenyl)pyruvate + CO2 + NADH + H+ (R01728, EC 1.3.1.12). Catalysed by prephenate dehydrogenase: P8625_13030.
3. 3-(4-Hydroxyphenyl)pyruvate => L-Tyrosine. L-Tyrosine + 2-Oxoglutarate <=> 3-(4-Hydroxyphenyl)pyruvate + L-Glutamate (R00734, EC 2.6.1.1, 2.6.1.9). Catalysed by aspartate aminotransferase: P8625_04265, P8625_12725; histidinol-phosphate aminotransferase: hisC.

## Reaction sequence 15 (genes listed for only part of it)
1. Pyruvate => (R)-2-Methylmalate. Reaction R07399.
2. (R)-2-Methylmalate => 2-Methylmaleate. (R)-2-Methylmalate <=> 2-Methylmaleate + H2O (R03896, EC 4.2.1.35). Catalysed by 3-isopropylmalate/(R)-2-methylmalate dehydratase large subunit: leuC (P8625_03360); 3-isopropylmalate/(R)-2-methylmalate dehydratase small subunit: leuD (P8625_03355).
3. 2-Methylmaleate => D-erythro-3-Methylmalate. 2-Methylmaleate + H2O <=> D-erythro-3-Methylmalate (R03898, EC 4.2.1.35). Catalysed by 3-isopropylmalate/(R)-2-methylmalate dehydratase large subunit: leuC; 3-isopropylmalate/(R)-2-methylmalate dehydratase small subunit: leuD.
4. D-erythro-3-Methylmalate => 2-Oxobutanoate. 2-Oxobutanoate + CO2 + NADH + H+ <=> D-erythro-3-Methylmalate + NAD+ (R00994, EC 1.1.1.85). Catalysed by 3-isopropylmalate dehydrogenase: leuB (P8625_03350).

## Reaction sequence 16 (genes listed for only part of it)
1. 3-Phospho-D-glycerate <=> 3-Phosphonooxypyruvate. 3-Phospho-D-glycerate + NAD+ <=> 3-Phosphonooxypyruvate + NADH + H+ (R01513, EC 1.1.1.95). Catalysed by D-3-phosphoglycerate dehydrogenase / 2-oxoglutarate reductase: P8625_04820, P8625_12240, serA (P8625_15945).
2. 3-Phosphonooxypyruvate <=> O-Phospho-L-serine. O-Phospho-L-serine + 2-Oxoglutarate <=> 3-Phosphonooxypyruvate + L-Glutamate (R04173, EC 2.6.1.52). Catalysed by phosphoserine aminotransferase: serC (P8625_04815).
3. O-Phospho-L-serine => L-Serine. Reaction R00582.

## Reaction sequence 17 (genes listed for only part of it)
1. D-Ribulose 5-phosphate + Formaldehyde <=> D-arabino-Hex-3-ulose 6-phosphate. Reaction R05338.
2. D-arabino-Hex-3-ulose 6-phosphate <=> D-Fructose 6-phosphate. Reaction R05339.
3. D-Fructose 6-phosphate <=> D-Fructose 1,6-bisphosphate. ATP + D-Fructose 6-phosphate <=> ADP + D-Fructose 1,6-bisphosphate (R00756, EC 2.7.1.11). Catalysed by 6-phosphofructokinase 1: pfkA (P8625_01765).
4. D-Fructose 1,6-bisphosphate <=> D-Glyceraldehyde 3-phosphate. D-Fructose 1,6-bisphosphate <=> Glycerone phosphate + D-Glyceraldehyde 3-phosphate (R01068, EC 4.1.2.13). Catalysed by fructose-bisphosphate aldolase, class II: fbaA (P8625_12860).

## Further reactions
* L-Threonine => 2-Oxobutanoate. L-Threonine <=> 2-Oxobutanoate + Ammonia (R00996, EC 4.3.1.19). Catalysed by threonine dehydratase: ilvA (P8625_03650).
* L-Methionine => S-Adenosyl-L-methionine. Orthophosphate + Diphosphate + S-Adenosyl-L-methionine <=> ATP + L-Methionine + H2O (R00177, EC 2.5.1.6). Catalysed by S-adenosylmethionine synthetase: metK (P8625_13065).
* N-Acetylornithine => L-Ornithine. N-Acetylornithine + H2O <=> Acetate + L-Ornithine (R00669, EC 3.5.1.16). Catalysed by acetylornithine deacetylase: P8625_03720.
* L-Arginine => L-Ornithine + Urea. L-Arginine + H2O <=> L-Ornithine + Urea (R00551, EC 3.5.3.1). Catalysed by arginase: P8625_15525.
* (S)-1-Pyrroline-5-carboxylate => L-Proline. L-Proline + NADP+ <=> (S)-1-Pyrroline-5-carboxylate + NADPH + H+ (R01251, EC 1.5.1.2). Catalysed by pyrroline-5-carboxylate reductase: proC (P8625_03695).
* L-Arogenate => L-Phenylalanine. L-Arogenate <=> L-Phenylalanine + H2O + CO2 (R00691, EC 4.2.1.51). Catalysed by prephenate dehydratase: P8625_13040.
* L-Serine => O-Acetyl-L-serine. L-Serine + Acetyl-CoA <=> O-Acetyl-L-serine + CoA (R00586, EC 2.3.1.30). Catalysed by serine O-acetyltransferase: P8625_00535.
* L-Serine + L-Homocysteine => L-Cystathionine. L-Serine + L-Homocysteine <=> L-Cystathionine + H2O (R01290, EC 4.2.1.22). Catalysed by cystathionine beta-synthase: P8625_01885, P8625_05130.
* D-Ribose 5-phosphate => 5-Phospho-alpha-D-ribose 1-diphosphate. ATP + D-Ribose 5-phosphate <=> AMP + 5-Phospho-alpha-D-ribose 1-diphosphate (R01049, EC 2.7.6.1). Catalysed by ribose-phosphate pyrophosphokinase: P8625_12160, prs (P8625_14745).
* Pyruvate => Oxaloacetate. ATP + Pyruvate + HCO3- <=> ADP + Orthophosphate + Oxaloacetate (R00344, EC 6.4.1.1). Catalysed by pyruvate carboxylase subunit A: accC (P8625_13585).
* 3-Methyl-2-oxobutanoic acid => alpha-Isopropylmalate. alpha-Isopropylmalate + CoA <=> Acetyl-CoA + 3-Methyl-2-oxobutanoic acid + H2O (R01213, EC 2.3.3.13). Catalysed by 2-isopropylmalate synthase: P8625_03365.
* alpha-Isopropylmalate => (2R,3S)-3-Isopropylmalate. (2R,3S)-3-Isopropylmalate <=> alpha-Isopropylmalate (R10170, EC 4.2.1.33). Catalysed by 3-isopropylmalate/(R)-2-methylmalate dehydratase large subunit: leuC; 3-isopropylmalate/(R)-2-methylmalate dehydratase small subunit: leuD.
* (2R,3S)-3-Isopropylmalate => 4-Methyl-2-oxopentanoate. (2R,3S)-3-Isopropylmalate + NAD+ <=> 4-Methyl-2-oxopentanoate + CO2 + NADH + H+ (R10052, EC 1.1.1.85). Catalysed by 3-isopropylmalate dehydrogenase: leuB.
* L-Aspartate <=> Oxaloacetate. L-Aspartate + 2-Oxoglutarate <=> Oxaloacetate + L-Glutamate (R00355, EC 2.6.1.1). Catalysed by aspartate aminotransferase: P8625_04265, P8625_12725.
* L-Aspartate => L-Asparagine. ATP + L-Aspartate + L-Glutamine + H2O <=> AMP + Diphosphate + L-Asparagine + L-Glutamate (R00578, EC 6.3.5.4). Catalysed by asparagine synthase (glutamine-hydrolysing): asnB (P8625_14665).
* L-Glutamate => L-Glutamine. ATP + L-Glutamate + Ammonia <=> ADP + Orthophosphate + L-Glutamine (R00253, EC 6.3.1.2). Catalysed by glutamine synthetase: P8625_07895, P8625_07900.
* L-Glutamine => L-Glutamate. 2 L-Glutamate + NADP+ <=> L-Glutamine + 2-Oxoglutarate + NADPH + H+ (R00114, EC 1.4.1.13). Catalysed by glutamate synthase (NADPH) small chain: P8625_07660.
* L-Threonine <=> Glycine. L-Threonine <=> Glycine + Acetaldehyde (R00751, EC 4.1.2.48). Catalysed by threonine aldolase: P8625_01220.
* Glycine <=> L-Serine. 5,10-Methylenetetrahydrofolate + Glycine + H2O <=> Tetrahydrofolate + L-Serine (R00945, EC 2.1.2.1). Catalysed by glycine hydroxymethyltransferase: glyA (P8625_04705).
* L-Serine => Pyruvate. L-Serine <=> Pyruvate + Ammonia (R00220, EC 4.3.1.17, 4.3.1.19). Catalysed by L-serine dehydratase: P8625_01745; threonine dehydratase: ilvA.
* (S)-1-Pyrroline-5-carboxylate => L-Proline. L-Proline + NAD+ <=> (S)-1-Pyrroline-5-carboxylate + NADH + H+ (R01248, EC 1.5.1.2). Catalysed by pyrroline-5-carboxylate reductase: proC.
* L-Phenylalanine => L-Tyrosine. Tetrahydrobiopterin + L-Phenylalanine + Oxygen <=> Dihydrobiopterin + L-Tyrosine + H2O (R01795, EC 1.14.16.1). Catalysed by phenylalanine-4-hydroxylase: P8625_09190.
* O-Acetyl-L-serine => S-Sulfo-L-cysteine. O-Acetyl-L-serine + Thiosulfate <=> S-Sulfo-L-cysteine + Acetate (R03132, EC 2.5.1.144). Catalysed by S-sulfo-L-cysteine synthase (O-acetyl-L-serine-dependent): cysM (P8625_00540).
* L-Histidinol => L-Histidine. L-Histidinol + 2 NAD+ + H2O <=> L-Histidine + 2 NADH + 2 H+ (R01158, EC 1.1.1.23). Catalysed by histidinol dehydrogenase: hisD.
* L-Leucine <=> 4-Methyl-2-oxopentanoate. L-Leucine + 2-Oxoglutarate <=> 4-Methyl-2-oxopentanoate + L-Glutamate (R01090, EC 2.6.1.42). Catalysed by branched-chain amino acid aminotransferase: P8625_03675, P8625_13315, P8625_15825.

This pathway is Biosynthesis of amino acids - Tenacibaculum tangerinum.
KEGG pathway ttg01230
Class: Pathway map

This map presents a modular architecture of the biosynthesis pathways of twenty amino acids, which may be viewed as consisting of the core part and its extensions. The core part is the KEGG module for conversion of three-carbon compounds from glyceraldehyde-3P to pyruvate, together with the pathways around serine and glycine. This KEGG module is the most conserved one in the KEGG MODULE database and is found in almost all the completely sequenced genomes. The extensions are the pathways containing the reaction modules RM001, RM033, RM032, and RM002 for biosynthesis of branched-chain amino acids (left) and basic amino acids (bottom), and the pathways for biosynthesis of histidine and aromatic amino acids (top right). It is interesting to note that the so-called essential amino acids that cannot be synthesized in human and other organisms generally appear in these extensions. Furthermore, the bottom extension of basic amino acids appears to be most divergent containing multiple pathways for lysine biosynthesis and multiple gene sets for arginine biosynthesis.

## Modules complete in this genome
* Lysine biosynthesis, DAP aminotransferase pathway, aspartate => lysine (M00527)
* Tryptophan biosynthesis, chorismate => tryptophan (M00023)
* Histidine biosynthesis, PRPP => histidine (M00026)
* Citrate cycle, first carbon oxidation, oxaloacetate => 2-oxoglutarate (M00010)
* Glycolysis, core module involving three-carbon compounds (M00002)
* PRPP biosynthesis, ribose-5P => PRPP (M00005)
* Pentose phosphate pathway, non-oxidative phase, fructose-6P => ribose-5P (M00007)
* Threonine biosynthesis, aspartate => homoserine => threonine (M00018)
* Leucine biosynthesis, 2-oxoisovalerate => 2-oxoisocaproate (M00432)
